Alanine, aspartate and glutamate metabolism - Paraburkholderia sp. 22B1P
KEGG pathway pazz00250
Organism: Paraburkholderia sp. 22B1P (Prokaryotes > Bacteria > Betaproteobacteria > Paraburkholderia)
The steps and any description are KEGG's general ones. This genome's genes are matched to them by orthology.
Only part of this genome's gene assignments is listed here.
Class: Metabolism > Amino acid metabolism

## GABA (gamma-Aminobutyrate) shunt (module M00027, partly present)
1. L-Glutamate => 4-Aminobutanoate. Reaction R00261.
2. 4-Aminobutanoate <=> Succinate semialdehyde. 4-Aminobutanoate + 2-Oxoglutarate <=> Succinate semialdehyde + L-Glutamate (R01648, EC 2.6.1.19). Catalysed by 4-aminobutyrate aminotransferase: PBP221_51590.
3. Succinate semialdehyde => Succinate. Succinate semialdehyde + NAD+ + H2O <=> Succinate + NADH + H+ (R00713, EC 1.2.1.16). Catalysed by succinate-semialdehyde dehydrogenase / glutarate-semialdehyde dehydrogenase: PBP221_35120, PBP221_37660, PBP221_45650, PBP221_51600, PBP221_57270, gabD (PBP221_57840), PBP221_57860, PBP221_58080, PBP221_58130, PBP221_74730, PBP221_78650, PBP221_78870. Alternatively: Succinate semialdehyde + NADP+ + H2O <=> Succinate + NADPH + H+ (R00714, EC 1.2.1.16, 1.2.1.79). Catalysed by succinate-semialdehyde dehydrogenase / glutarate-semialdehyde dehydrogenase: PBP221_35120, PBP221_37660, PBP221_45650, PBP221_51600, PBP221_57270, gabD, PBP221_57860, PBP221_58080, PBP221_58130, PBP221_74730, PBP221_78650, PBP221_78870.

## Further reactions
* L-Glutamate <=> Ammonia + 2-Oxoglutarate. L-Glutamate + NAD+ + H2O <=> 2-Oxoglutarate + Ammonia + NADH + H+ (R00243, EC 1.4.1.2, 1.4.1.3). Catalysed by glutamate dehydrogenase (NAD(P)+): PBP221_27570; glutamate dehydrogenase: PBP221_51430.
* L-Glutamate <=> Ammonia + 2-Oxoglutarate. L-Glutamate + NADP+ + H2O <=> 2-Oxoglutarate + Ammonia + NADPH + H+ (R00248, EC 1.4.1.13, 1.4.1.3). Catalysed by glutamate dehydrogenase (NAD(P)+): PBP221_27570; glutamate synthase (NADPH) large chain: PBP221_29790; glutamate synthase (NADPH) small chain: PBP221_29780.
* L-Glutamine + 2-Oxoglutarate => L-Glutamate. 2 L-Glutamate + NADP+ <=> L-Glutamine + 2-Oxoglutarate + NADPH + H+ (R00114, EC 1.4.1.13). Catalysed by glutamate synthase (NADPH) large chain: PBP221_29790; glutamate synthase (NADPH) small chain: PBP221_29780.
* L-Glutamate => L-Glutamine. ATP + L-Glutamate + Ammonia <=> ADP + Orthophosphate + L-Glutamine (R00253, EC 6.3.1.2). Catalysed by glutamine synthetase: glnA (PBP221_11190), PBP221_37770, PBP221_50600.
* L-Glutamine => Ammonia + L-Glutamate. L-Glutamine + H2O <=> L-Glutamate + Ammonia (R00256, EC 3.5.1.2, 3.5.1.38, 6.3.5.5). Catalysed by glutaminase: PBP221_68460; carbamoyl-phosphate synthase large subunit: carB (PBP221_09400); carbamoyl-phosphate synthase small subunit: carA (PBP221_09390); glutamin-(asparagin-)ase: PBP221_70920.
* L-Glutamine => Carbamoyl phosphate. 2 ATP + L-Glutamine + HCO3- + H2O <=> 2 ADP + Orthophosphate + L-Glutamate + Carbamoyl phosphate (R00575, EC 6.3.5.5). Catalysed by carbamoyl-phosphate synthase large subunit: carB; carbamoyl-phosphate synthase small subunit: carA.
* L-Glutamine => D-Glucosamine 6-phosphate. L-Glutamine + D-Fructose 6-phosphate <=> L-Glutamate + D-Glucosamine 6-phosphate (R00768, EC 2.6.1.16). Catalysed by glutamine---fructose-6-phosphate transaminase (isomerizing): PBP221_03080, glmS (PBP221_15510), glmS (PBP221_30880).
* L-Glutamine => 5-Phosphoribosylamine. 5-Phosphoribosylamine + Diphosphate + L-Glutamate <=> L-Glutamine + 5-Phospho-alpha-D-ribose 1-diphosphate + H2O (R01072, EC 2.4.2.14). Catalysed by amidophosphoribosyltransferase: purF (PBP221_36000).
* (S)-1-Pyrroline-5-carboxylate <=> L-Glutamate. (S)-1-Pyrroline-5-carboxylate + NAD+ + 2 H2O <=> L-Glutamate + NADH + H+ (R00707, EC 1.2.1.88). Catalysed by 1-pyrroline-5-carboxylate dehydrogenase: pruA (PBP221_66190); RHH-type transcriptional regulator, proline utilization regulon repressor / proline dehydrogenase / delta 1-pyrroline-5-carboxylate dehydrogenase: putA (PBP221_32190), putA (PBP221_66240).
* (S)-1-Pyrroline-5-carboxylate <=> L-Glutamate. (S)-1-Pyrroline-5-carboxylate + NADP+ + 2 H2O <=> L-Glutamate + NADPH + H+ (R00708, EC 1.2.1.88). Catalysed by 1-pyrroline-5-carboxylate dehydrogenase: pruA; RHH-type transcriptional regulator, proline utilization regulon repressor / proline dehydrogenase / delta 1-pyrroline-5-carboxylate dehydrogenase: putA.
* L-Alanine <=> Pyruvate. L-Alanine + 2-Oxoglutarate <=> Pyruvate + L-Glutamate (R00258, EC 2.6.1.2). Catalysed by alanine-synthesizing transaminase: PBP221_18340.
* Pyruvate => L-Alanine. L-Alanine + NAD+ + H2O <=> Pyruvate + Ammonia + NADH + H+ (R00396, EC 1.4.1.1). Catalysed by alanine dehydrogenase: ald (PBP221_61730).
* L-Alanine => Pyruvate. L-Alanine + Glyoxylate <=> Pyruvate + Glycine (R00369, EC 2.6.1.44). Catalysed by alanine-glyoxylate transaminase / serine-glyoxylate transaminase / serine-pyruvate transaminase: PBP221_34800.
* L-Aspartate => Oxaloacetate. L-Aspartate + H2O + Oxygen <=> Oxaloacetate + Ammonia + Hydrogen peroxide (R00357, EC 1.4.3.16). Catalysed by L-aspartate oxidase: nadB (PBP221_06280).
* L-Aspartate => L-Alanine. L-Aspartate <=> L-Alanine + CO2 (R00397, EC 4.1.1.12). Catalysed by aspartate 4-decarboxylase: PBP221_25960.
* L-Asparagine => L-Aspartate. L-Asparagine + H2O <=> L-Aspartate + Ammonia (R00485, EC 3.5.1.1, 3.5.1.38). Catalysed by L-asparaginase: PBP221_18650, PBP221_54960; glutamin-(asparagin-)ase: PBP221_70920; L-asparaginase / beta-aspartyl-peptidase: PBP221_34550.
* L-Aspartate => Fumarate. L-Aspartate <=> Fumarate + Ammonia (R00490, EC 4.3.1.1). Catalysed by aspartate ammonia-lyase: aspA (PBP221_54920).
* L-Aspartate <=> D-Aspartate (R00491, EC 5.1.1.13). Catalysed by aspartate racemase: PBP221_46820, PBP221_54930.
* L-Aspartate => N6-(1,2-Dicarboxyethyl)-AMP. GTP + IMP + L-Aspartate <=> GDP + Orthophosphate + N6-(1,2-Dicarboxyethyl)-AMP (R01135, EC 6.3.4.4). Catalysed by adenylosuccinate synthase: PBP221_11940, PBP221_47230.
* N6-(1,2-Dicarboxyethyl)-AMP => Fumarate. N6-(1,2-Dicarboxyethyl)-AMP <=> Fumarate + AMP (R01083, EC 4.3.2.2). Catalysed by adenylosuccinate lyase: purB (PBP221_27590).
* L-Aspartate => N-Carbamoyl-L-aspartate. Carbamoyl phosphate + L-Aspartate <=> Orthophosphate + N-Carbamoyl-L-aspartate (R01397, EC 2.1.3.2). Catalysed by aspartate carbamoyltransferase catalytic subunit: PBP221_25320, PBP221_40400.
* L-Aspartate => N-(L-Arginino)succinate. ATP + L-Citrulline + L-Aspartate <=> AMP + Diphosphate + N-(L-Arginino)succinate (R01954, EC 6.3.4.5). Catalysed by argininosuccinate synthase: argG (PBP221_44850).
* N-(L-Arginino)succinate => Fumarate. N-(L-Arginino)succinate <=> Fumarate + L-Arginine (R01086, EC 4.3.2.1). Catalysed by argininosuccinate lyase: argH (PBP221_24020).
